One subsystem of KBase model GCF_000019845.1, a genome-scale metabolic model of Beijerinckia indica subsp. indica ATCC 9039: 14 reactions and 19 genes.
The model file names no subsystems; reactions are grouped by the subsystem or pathway that their identifiers have in BiGG, VMH, KEGG or MetaCyc, so a group may be only a fragment of its pathway.

1. ATP:2-dehydro-3-deoxy-D-gluconate 6-phosphotransferase, EC 2.7.1.178, 2.7.1.45
   ATP + 2-keto-3-deoxygluconate <-> ADP + H+ + 2-Keto-3-deoxy-6-phosphogluconate  (cytosol)
   Genes: BIND_RS14505

2. 2-dehydro-3-deoxy-D-gluconate-6-phosphate D-glyceraldehyde-3-phosphate-lyase, EC 4.1.2.-, 4.1.2.14
   2-Keto-3-deoxy-6-phosphogluconate <-> Pyruvate + Glyceraldehyde3-phosphate  (cytosol)
   Genes: BIND_RS03240 and BIND_RS14470

3. sedoheptulose-7-phosphate:D-glyceraldehyde-3-phosphate glyceronetransferase, EC 2.2.1.2
   Glyceraldehyde3-phosphate + Sedoheptulose7-phosphate <-> D-fructose-6-phosphate + D-Erythrose4-phosphate  (cytosol)
   Genes: BIND_RS16400 and BIND_RS19305

4. Sedoheptulose-7-phosphate:D-glyceraldehyde-3-phosphate glycolaldehyde transferase, EC 2.2.1.1
   Glyceraldehyde3-phosphate + Sedoheptulose7-phosphate <-> ribose-5-phosphate + D-Xylulose5-phosphate  (cytosol)
   Genes: BIND_RS19300 and BIND_RS02340

5. D-ribose-5-phosphate aldose-ketose-isomerase, EC 5.3.1.6
   ribose-5-phosphate <-> D-Ribulose5-phosphate  (cytosol)
   Genes: BIND_RS04475

6. D-Ribulose-5-phosphate 3-epimerase, EC 5.1.3.1
   D-Ribulose5-phosphate <-> D-Xylulose5-phosphate  (cytosol)
   Genes: BIND_RS05195

7. D-Xylulose 5-phosphate D-glyceraldehyde-3-phosphate-lyase (adding phosphate; acetyl-phosphate-forming), EC 4.1.2.22, 4.1.2.9
   Phosphate + D-Xylulose5-phosphate -> H2O + Glyceraldehyde3-phosphate + Acetylphosphate  (cytosol)
   Genes: BIND_RS11150

8. ATP:D-ribose-5-phosphate diphosphotransferase, EC 2.7.6.1
   ATP + ribose-5-phosphate <-> AMP + H+ + PRPP  (cytosol)
   Genes: BIND_RS08660

9. beta-D-Glucose-6-phosphate:NADP+ 1-oxoreductase, EC 1.1.1.49
   NADP + beta-D-Glucose 6-phosphate <-> NADPH + H+ + 6-phospho-D-glucono-1-5-lactone  (cytosol)
   Genes: BIND_RS14460 and BIND_RS02330

10. 6-Phospho-D-glucono-1,5-lactone lactonohydrolase, EC 3.1.1.31
   H2O + 6-phospho-D-glucono-1-5-lactone -> H+ + 6-Phospho-D-gluconate  (cytosol)
   Genes: BIND_RS02320

11. 6-Phospho-D-gluconate hydro-lyase(2-dehydro-3-deoxy-6-phospho-D-gluconate-forming), EC 4.2.1.12
   6-Phospho-D-gluconate -> H2O + 2-Keto-3-deoxy-6-phosphogluconate  (cytosol)
   Genes: BIND_RS14465

12. 6-Phospho-D-gluconate:NADP+ 2-oxidoreductase (decarboxylating), EC 1.1.1.351, 1.1.1.44
   NADP + 6-Phospho-D-gluconate -> NADPH + CO2 + D-Ribulose5-phosphate  (cytosol)
   Genes: BIND_RS02335

13. ATP:D-Gluconate 6-phosphotransferase, EC 2.7.1.12
   ATP + GLCN <-> ADP + H+ + 6-Phospho-D-gluconate  (cytosol)
   Genes: BIND_RS03220 and BIND_RS15425

14. D-Glucono-1,5-lactone lactonohydrolase, EC 3.1.1.17
   H2O + Gluconolactone -> H+ + GLCN  (cytosol)
   Genes: BIND_RS15545

Genes: BIND_RS03240, BIND_RS14470, BIND_RS04475, BIND_RS14465, BIND_RS14505, BIND_RS05195, BIND_RS02320, BIND_RS16400, BIND_RS19305, BIND_RS08660, BIND_RS02335, BIND_RS11150, BIND_RS19300, BIND_RS02340, BIND_RS03220, BIND_RS15425, BIND_RS14460, BIND_RS02330, BIND_RS15545

Subsystem: Pentose phosphate pathway